Ubiquinone and other terpenoid-quinone biosynthesis in Bacteroides massiliensis B846dnLKV334 = Timone 84634 = DSM 17679 = JCM 13223
Subsystem of AGORA 1.03 Bacteroides massiliensis B846dnLKV334 = Timone 84634 = DSM 17679 = JCM 13223, a genome-scale metabolic model of Bacteroides massiliensis B846dnLKV334 = Timone 84634 = DSM 17679 = JCM 13223. It holds 18 reactions and 11 genes.

- chorismate ⇌ Isochorismate in the cytosol. isochorismate synthase (EC 5.4.4.2), encoded by 1121098.3.peg.1963.
- 2-Oxoglutarate + H+ + Isochorismate → 2-Succinyl-5-enolpyruvyl-6-hydroxy-3-cyclohexene-1-carboxylate + CO2 in the cytosol. 2-succinyl-5-enolpyruvyl-6-hydroxy-3-cyclohexene-1-carboxylic-acid synthase, encoded by 1121098.3.peg.1964.
- 2-Octaprenylphenol + 2 ATP + 3 H2O + NAD+ → 2-Octaprenyl-6-hydroxyphenol + 2 ADP + 3 H+ + NADH + 2 phosphate in the cytosol. 2-Octaprenylphenol hydroxylase (anaerobic), no gene assigned.
- 2-Octaprenyl-6-hydroxyphenol + S-Adenosyl-L-methionine → 2-Octaprenyl-6-methoxyphenol + S-Adenosyl-L-homocysteine + H+ in the cytosol. 2-octaprenyl-6-hydroxyphenol methylase (EC 2.1.1.222), encoded by 1121098.3.peg.3884.
- 2-Octaprenyl-6-methoxyphenol + 2 ATP + 3 H2O + NAD+ → 2-Octaprenyl-6-methoxy-1,4-benzoquinol + 2 ADP + 3 H+ + NADH + 2 phosphate in the cytosol. 2-octaprenyl-6-methoxyphenol hydroxylase (anaerobic), no gene assigned.
- 2-Octaprenyl-6-methoxy-1,4-benzoquinol + S-Adenosyl-L-methionine → 2-Octaprenyl-3-methyl-6-methoxy- 1,4-benzoquinol + S-Adenosyl-L-homocysteine + H+ in the cytosol. 2-Octaprenyl-6-methoxy-benzoquinol methylase (EC 2.1.1.201), encoded by 1121098.3.peg.481.
- 2-Octaprenyl-3-methyl-6-methoxy- 1,4-benzoquinol + 2 ATP + 3 H2O + NAD+ → 2-Octaprenyl-3-methyl-5-hydroxy-6-methoxy-1,4-benzoquinol + 2 ADP + 3 H+ + NADH + 2 phosphate in the cytosol. 2-Octaprenyl-3-methyl-6-methoxy-1,4-benzoquinol hydroxylase (anaerobic), no gene assigned.
- 2-Octaprenyl-3-methyl-5-hydroxy-6-methoxy-1,4-benzoquinol + S-Adenosyl-L-methionine → S-Adenosyl-L-homocysteine + H+ + Ubiquinol-8 in the cytosol. 3-Dimethylubiquinonol 3-methyltransferase (EC 2.1.1.64), encoded by 1121098.3.peg.3884.
- 2-Demethylmenaquinone 8 + S-Adenosyl-L-methionine ⇌ S-Adenosyl-L-homocysteine + H+ + Menaquinone 8 in the cytosol. S-adenosylmethione:2-demthylmenaquinone methyltransferase (menaquinone 8), encoded by g.29559.CDS.218.
- S-Adenosyl-L-methionine + Demethylphylloquinone ⇌ S-Adenosyl-L-homocysteine + H+ + phylloquinone in the cytosol. 2-heptaprenyl-1,4-naphthoquinone methyltransferase (EC 2.1.1.163), encoded by g.29559.CDS.218 or g.29559.CDS.218.
- 2-Succinyl-6-hydroxy-2,4-cyclohexadiene-1-carboxylate → H2O + o-Succinylbenzoate in the cytosol. O-succinylbenzoate-CoA synthase (EC 4.2.1.113), encoded by 1121098.3.peg.1967.
- ATP + CoA + o-Succinylbenzoate → AMP + Diphosphate + O-Succinylbenzoyl-CoA in the cytosol. o-succinylbenzoate-CoA ligase (EC 6.2.1.26), encoded by 1121098.3.peg.1968.
- H+ + O-Succinylbenzoyl-CoA → 1,4-Dihydroxy-2-naphthoyl-CoA + H2O in the cytosol. 1,4-dihydroxy-2-naphthoyl-CoA synthase, encoded by 1121098.3.peg.1965.
- O-Succinylbenzoyl-CoA → CoA + 1,4-Dihydroxy-2-naphthoate in the cytosol. naphthoate synthase (EC 4.1.3.36), encoded by g.29559.CDS.1427.
- 1,4-Dihydroxy-2-naphthoate + Phytyl diphosphate ⇌ CO2 + Demethylphylloquinone + H+ + Diphosphate in the cytosol. 1,4-dihydroxy-2-naphthoate octaprenyltransferase (EC 2.5.1.74), encoded by g.29559.CDS.3317.
- 1,4-Dihydroxy-2-naphthoate + all-trans-Octaprenyl diphosphate → 2-Demethylmenaquinone 8 + CO2 + H+ + Diphosphate in the cytosol. 1,4-dihydroxy-2-naphthoate octaprenyltransferase, encoded by 1121098.3.peg.3092.
- 1,4-Dihydroxy-2-naphthoate + H+ + all-trans-Octaprenyl diphosphate → 2-Demethylmenaquinol 8 + CO2 + Diphosphate in the cytosol. 1,4-dihydroxy-2-naphthoate octaprenyltransferase (EC 2.5.1.74), encoded by g.29559.CDS.3317.
- 2-Demethylmenaquinol 8 + S-Adenosyl-L-methionine → S-Adenosyl-L-homocysteine + H+ + Menaquinol 8 in the cytosol. S-adenosylmethione:2-demthylmenaquinole methyltransferase (menaquinone 8) (EC 2.1.1.163), encoded by 1121098.3.peg.481.